One subsystem of Escherichia_coli_W3110_SEED_model (yw595/SEED), a genome-scale metabolic model of Escherichia coli str. K-12 substr. W3110: 7 reactions and 13 genes.

1. Phosphoenolpyruvate:D-erythrose-4-phosphate, EC 4.1.2.15
   H2O + Phosphoenolpyruvate + D-Erythrose4-phosphate → Phosphate + H+ + DAHP  (cytosol)
   Genes: (peg.1660) or (peg.2516 and peg.2517 and peg.2518) or (peg.721)

2. 2-Dehydro-3-deoxy-D-arabino-heptonate 7-phosphate phosphate-lyase, EC 4.2.3.4
   DAHP → Phosphate + H+ + 5-Dehydroquinate  (cytosol)
   Genes: peg.3737

3. 3-Dehydroquinate hydro-lyase, EC 4.2.1.10
   5-Dehydroquinate → H2O + 3-Dehydroshikimate  (cytosol)
   Genes: peg.1649

4. Shikimate:NADP+ 5-oxidoreductase, EC 1.1.1.282
   NADP + Shikimate ⇌ NADPH + H+ + 3-Dehydroshikimate  (cytosol)
   Genes: (peg.1648) or (peg.3845)

5. ATP:shikimate 3-phosphotransferase, EC 2.7.1.71
   ATP + Shikimate ⇌ ADP + 3-phosphoshikimate  (cytosol)
   Genes: (peg.3736) or (peg.375)

6. Phosphoenolpyruvate:3-phosphoshikimate, EC 2.5.1.19
   Phosphoenolpyruvate + 3-phosphoshikimate ⇌ Phosphate + H+ + 5-O--1-Carboxyvinyl-3-phosphoshikimate  (cytosol)
   Genes: peg.874

7. 5-O-(1-Carboxyvinyl)-3-phosphoshikimate phosphate-lyase, EC 4.2.3.5
   5-O--1-Carboxyvinyl-3-phosphoshikimate → Phosphate + H+ + Chorismate  (cytosol)
   Genes: peg.2265

Subsystem: Common Pathway For Synthesis of Aromatic Compounds (DAHP synthase to chorismate)